AGORA2 Helicobacter pylori Hp M6: Citric acid cycle
Organism: Helicobacter pylori Hp M6
15 reactions and 16 genes.
Reactions are grouped by the subsystem they have in other AGORA2 strains.

reaction | equation | compartment | EC | gene rule | PMID
aconitase (half-reaction A, Citrate hydro-lyase) | Citrate <=> cis-Aconitate + H2O | cytoplasm | 4.2.1.3 | AYS15_RS05220 | -
aconitase (half-reaction B, Isocitrate hydro-lyase) | cis-Aconitate + H2O <=> Isocitrate | cytoplasm | 4.2.1.3 | AYS15_RS05220 | -
Isocitrate Dehydrogenase (NADP) | Isocitrate + NADP+ => 2-Oxoglutarate + CO2 + NADPH | cytoplasm | 1.1.1.42 | 992122.3.331_7.peg | -
2-oxoglutarate synthase (rev) | CO2 + Reduced ferredoxin + Succinyl-CoA <=> 2-Oxoglutarate + CoA + Oxidized ferredoxin + H+ | cytoplasm | 1.2.7.3 | 992122.3.877_16.peg or 992122.3.878_14.peg or 992122.3.880_17.peg | -
Oxaloacetate synthase, reversible | Citrate + CoA + H+ <=> Acetyl-CoA + H2O + Oxaloacetate | cytoplasm | 2.3.3.1, 2.3.3.3, 4.1.3.7 | 992122.3.330.peg | -
(S)-Malate:FAD oxidoreductase | FAD + L-malate <=> FADH2 + Oxaloacetate | cytoplasm | 1.1.5.4 | AYS15_RS01915 or WP_000061401.1 | -
ITP oxaloacetate carboxy lyase adding ITP phosphoenolpyruvate forming, irreversible | ITP(3-) + Oxaloacetate => CO2 + IDP(3-) + Phosphoenolpyruvate | cytoplasm | - | AYS15_RS05535 | -
succinate dehyrdogenase | FADH2 + Ubiquinone-8 <=> FAD + Ubiquinol-8 | cytoplasm | 1.3.99.1 | AYS15_RS02410 and AYS15_RS02405 | -
fumarate reductase | Fumarate + Menaquinol 8 => Menaquinone 8 + Succinate | cytoplasm | 1.3.99.1 | 992122.3.495_22.peg or 992122.3.496_25.peg | -
Malate dehydrogenase (menaquinone 8 as acceptor) | L-malate + Menaquinone 8 => Menaquinol 8 + Oxaloacetate | cytoplasm | 1.1.5.4 | 992122.3.396_40.peg | -
succinate dehydrogenase | FAD + Succinate <=> FADH2 + Fumarate | cytoplasm | 1.3.5.2 | (unknown gene and AYS15_RS02405 and AYS15_RS02410) or WP_000706018.1 | -
fumarate reductase | 2-Demethylmenaquinol 8 + Fumarate => 2-Demethylmenaquinone 8 + Succinate | cytoplasm | 1.3.99.1 | 992122.3.495_22.peg or 992122.3.496_25.peg | -
fumarate reductase | Fumarate + Ubiquinol-8 => Ubiquinone-8 + Succinate | cytoplasm | 1.3.99.1 | - | -
Fumarase | Fumarate + H2O <=> L-malate | cytoplasm | 4.2.1.2 | 992122.3.1582_36.peg | -
Malate dehydrogenase (ubiquinone 8 as acceptor) | L-malate + Ubiquinone-8 => Oxaloacetate + Ubiquinol-8 | cytoplasm | 1.1.5.4 | 992122.3.396_40.peg | -